Nitrogen metabolism in an organism or community that the file does not name
Subsystem of Psychrobacter_sp_S7_bc06_testmultiplegenomes (TheMEMOLab/SalmonMicrobialGenomeAtlas_SMGA), a genome-scale metabolic model of an organism or community that the file does not name. It holds 3 reactions and 2 genes.

reaction | equation | compartment | EC | gene rule | PMID
Cyanate C-N-lyase | Cyanate + H+ + Bicarbonate <=> Carbamate + CO2 | cytosol | - | Psychrobacter_sp._S7_bc06__testmultiplegenomes.RAST.CDS.1570 | -
nitric oxide dioxygenase | NADH + 2 Nitric oxide + 2 O2 => H+ + NAD+ + 2 Nitrate | cytosol | 1.14.12.17 | Psychrobacter_sp._S7_bc06__testmultiplegenomes.RAST.CDS.1664 | -
nitric oxide dioxygenase | NADPH + 2 Nitric oxide + 2 O2 => H+ + NADP+ + 2 Nitrate | cytosol | 1.14.12.17 | Psychrobacter_sp._S7_bc06__testmultiplegenomes.RAST.CDS.1664 | -